Arginine and proline metabolism in Enterococcus faecalis A 2 1
Subsystem of AGORA2 Enterococcus faecalis A 2 1, a genome-scale metabolic model of Enterococcus faecalis A 2 1, version 2.01. It holds 14 reactions and 18 genes.

- 5-Deoxyadenosine + H2O -> 5-deoxyribose + Adenine in the cytosol. 5-deoxyadenosine nuclosidase, no gene assigned.
- S-Adenosyl-L-methionine + H+ -> S-Adenosylmethioninamine + CO2 in the cytosol. Adenosylmethionine Decarboxylase (EC 4.1.1.50), no gene assigned.
- agmatinium(2+) + H2O -> N-Carbamoylputrescine + Ammonium in the cytosol. Agmantine deiminase (EC 3.5.3.12), encoded by WUC_RS06800.
- L-arginine + H2O -> L-citrulline + Ammonium in the cytosol. Arginine deiminase (EC 3.5.3.6), encoded by WUC_RS04325.
- ATP + CO2 + Ammonium <-> ADP + Carbamoyl phosphate + 2 H+ in the cytosol. Carbamate kinase (EC 2.7.2.2), encoded by WUC_RS06805 or WUC_RS15190 or WUC_RS05330 or WUC_RS04335.
- 2-Oxoglutarate + erythro-4-hydroxy-L-glutamate(1-) -> 4-hydroxy-2-oxoglutarate(2-) + L-glutamate in the cytosol. L-Erythro-4-Hydroxyglutamate:2-Oxoglutarate Aminotransferase (EC 2.6.1.1), encoded by WUC_RS07475 or WUC_RS14295.
- 4-hydroxy-2-oxoglutarate(2-) <-> glyoxylate + Pyruvate in the cytosol. 2-dehydro-3-deoxy-phosphogluconate aldolase (EC 4.1.2.14), encoded by (WUC_RS05525 or WUC_RS17505 or WUC_RS14460) and (WUC_RS05525 or WUC_RS17505 or WUC_RS14460).
- ATP + L-glutamate -> ADP + L-Glutamate 5-phosphate in the cytosol. glutamate 5-kinase (EC 2.7.2.11), encoded by 1169245.3.98.peg.
- L-Glutamate 5-phosphate + H+ + NADPH <-> L-Glutamate 5-semialdehyde + NADP+ + phosphate in the cytosol. Glutamate-5-semialdehyde dehydrogenase, reversible (EC 1.2.1.41), encoded by 1169245.3.97.peg.
- N(2)-acetyl-L-ornithine + L-glutamate <-> N-acetyl-L-glutamate(2-) + Ornithine in the cytosol. ornithine transacetylase (EC 2.3.1.35), encoded by 1169245.3.2306_17.peg or 1169245.3.2798_17.peg.
- 2-Oxoglutarate + Ornithine -> L-Glutamate 5-semialdehyde + L-glutamate in the cytosol. ornithine transaminase (EC 2.6.1.13), no gene assigned.
- 5-Methylthioadenosine + H2O -> 5-Methylthio-D-ribose + Adenine in the cytosol. methylthioadenosine nucleosidase (EC 3.2.2.16), encoded by WUC_RS15740 and WUC_RS15740.
- NADP+ + L-proline <-> 1-Pyrroline-5-carboxylate + 2 H+ + NADPH in the cytosol. L-ProlineNADP+ 5-oxidoreductase (EC 1.5.1.2), encoded by WUC_RS14685 or WUC_RS07815.
- NAD+ + L-proline -> 1-Pyrroline-5-carboxylate + 2 H+ + NADH in the cytosol. L-ProlineNAD+ 5-Oxidoreductase (EC 1.5.1.2, 1.5.99.8), encoded by WUC_RS07815 or WUC_RS14685.